Nucleotide Metabolism in Gemmatimonas aurantiaca T 27
Subsystem of EMBL GEMs Gemmatimonas aurantiaca T 27, a genome-scale metabolic model of Gemmatimonas aurantiaca T 27. It holds 3 reactions and 3 genes.
The model file names no subsystems; reactions are grouped by the subsystem or pathway that their identifiers have in BiGG, VMH, KEGG or MetaCyc, so a group may be only a fragment of its pathway.

1. Adenylate kinase (Inorganic triphosphate), EC 2.7.4.3
   AMP + Inorganic triphosphate <-> ADP + Diphosphate  (cytosol)
   Genes: WP_012682383.1

2. CTP synthase  NH3, EC 6.3.4.2
   ATP + Ammonium + UTP -> ADP + CTP + 2 H+ + Phosphate  (cytosol)
   Genes: WP_012683113.1

3. 5-Methylcytosine aminohydrolase, EC 3.5.4.1
   H+ + H2O + 5-Methylcytosine <-> Ammonium + Thymine  (cytosol)
   Genes: WP_012682983.1

Genes: WP_012682383.1, WP_012683113.1, WP_012682983.1